AGORA2 Streptococcus agalactiae MRI Z1 023: Geraniol degradation
Organism: Streptococcus agalactiae MRI Z1 023
3 reactions and 5 genes.

1. geranial:NAD+ oxidoreductase (GRNLOR)
   Water + Nicotinamide adenine dinucleotide + trans-Citral ⇌ Geranic acid + 2 proton + Nicotinamide adenine dinucleotide - reduced  (cytosol)
   Genes: QOR44_RS05270 or SAG0141_RS113845

2. 3-hydroxy-5-methylhex-4-enoyl-CoA:NAD+ oxidoreductase (HMHOR)
   3-Hydroxy-5-methylhex-4-enoyl-CoA + Nicotinamide adenine dinucleotide ⇌ 5-Methyl-3-oxo-4-hexenoyl-CoA + proton + Nicotinamide adenine dinucleotide - reduced  (cytosol)
   Genes: SAG0141_RS115680

3. 3-hydroxy-3-(4-methylpent-3-en-1-yl)glutaryl-CoA acetate-lyase (HMPGCOAAL)
   3-Hydroxy-3-(4-methylpent-3-en-1-yl)glutaryl-CoA ⇌ 7-Methyl-3-oxo-6-octenoyl-CoA + Acetate  (cytosol)
   Genes: QOR44_RS00365 or SAG0141_RS116900